Estrogen metabolism in Homo sapiens (part 3 of 7)
Subsystem of ecModel (SysBioChalmers/EnzymeConstrained_humanModels), a genome-scale metabolic model of Homo sapiens. It holds 1503 reactions and 81 genes.

432. (reversible) (No6)
   2.0276e-07 prot_P0CG30 [extracellular] + pmet_HMR_2068_REV [cytosol] -> 2-hydroxyestrone-1-S-glutathione [cytosol]
   Genes: GSTT2B

433. (reversible) (No7)
   2.0276e-07 prot_P09488 [extracellular] + pmet_HMR_2068_REV [cytosol] -> 2-hydroxyestrone-1-S-glutathione [cytosol]
   Genes: GSTM1

434. (reversible) (No8)
   2.0276e-07 prot_P46439 [extracellular] + pmet_HMR_2068_REV [cytosol] -> 2-hydroxyestrone-1-S-glutathione [cytosol]
   Genes: GSTM5

435. (reversible) (No9)
   2.0276e-07 prot_P21266 [extracellular] + pmet_HMR_2068_REV [cytosol] -> 2-hydroxyestrone-1-S-glutathione [cytosol]
   Genes: GSTM3

436. (reversible) (No10)
   2.0276e-07 prot_O14880 [extracellular] + pmet_HMR_2068_REV [cytosol] -> 2-hydroxyestrone-1-S-glutathione [cytosol]
   Genes: MGST3

437. (reversible) (No11)
   2.0276e-07 prot_P78417 [extracellular] + pmet_HMR_2068_REV [cytosol] -> 2-hydroxyestrone-1-S-glutathione [cytosol]
   Genes: GSTO1

438. (reversible) (No12)
   2.0276e-07 prot_O60760 [extracellular] + pmet_HMR_2068_REV [cytosol] -> 2-hydroxyestrone-1-S-glutathione [cytosol]
   Genes: HPGDS

439. (reversible) (No13)
   2.0276e-07 prot_Q03013 [extracellular] + pmet_HMR_2068_REV [cytosol] -> 2-hydroxyestrone-1-S-glutathione [cytosol]
   Genes: GSTM4

440. (reversible) (No14)
   2.0276e-07 prot_O15217 [extracellular] + pmet_HMR_2068_REV [cytosol] -> 2-hydroxyestrone-1-S-glutathione [cytosol]
   Genes: GSTA4

441. (reversible) (No15)
   2.0276e-07 prot_Q16772 [extracellular] + pmet_HMR_2068_REV [cytosol] -> 2-hydroxyestrone-1-S-glutathione [cytosol]
   Genes: GSTA3

442. (reversible) (No16)
   2.0276e-07 prot_Q7RTV2 [extracellular] + pmet_HMR_2068_REV [cytosol] -> 2-hydroxyestrone-1-S-glutathione [cytosol]
   Genes: GSTA5

443. (reversible) (No17)
   2.0276e-07 prot_Q9Y2Q3 [extracellular] + pmet_HMR_2068_REV [cytosol] -> 2-hydroxyestrone-1-S-glutathione [cytosol]
   Genes: GSTK1

444. (reversible) (No18)
   2.0276e-07 prot_P28161 [extracellular] + pmet_HMR_2068_REV [cytosol] -> 2-hydroxyestrone-1-S-glutathione [cytosol]
   Genes: GSTM2

445. (reversible) (No19)
   2.0276e-07 prot_P08263 [extracellular] + pmet_HMR_2068_REV [cytosol] -> 2-hydroxyestrone-1-S-glutathione [cytosol]
   Genes: GSTA1

446. (reversible) (No20)
   2.0276e-07 prot_P09210 [extracellular] + pmet_HMR_2068_REV [cytosol] -> 2-hydroxyestrone-1-S-glutathione [cytosol]
   Genes: GSTA2

447. (reversible) (No21)
   2.0276e-07 prot_P30711 [extracellular] + pmet_HMR_2068_REV [cytosol] -> 2-hydroxyestrone-1-S-glutathione [cytosol]
   Genes: GSTT1

448. (reversible) (arm)
   estrone-2,3-quinone + GSH -> pmet_HMR_2072_REV  (cytosol)
   Genes: MGST1 or GSTO2 or GSTP1 or MGST2 or GSTT2 or GSTZ1 or GSTT2B or GSTM1 or GSTM5 or GSTM3 or MGST3 or GSTO1 or HPGDS or GSTM4 or GSTA4 or GSTA3 or GSTA5 or GSTK1 or GSTM2 or GSTA1 or GSTA2 or GSTT1

449. (reversible) (No1)
   2.0276e-07 prot_P10620 [extracellular] + pmet_HMR_2072_REV [cytosol] -> 2-hydroxyestrone-4-S-glutathione [cytosol]
   Genes: MGST1

450. (arm)
   2-hydroxyestrone-4-S-glutathione -> pmet_HMR_2072  (cytosol)
   Genes: MGST1 or GSTO2 or GSTP1 or MGST2 or GSTT2 or GSTZ1 or GSTT2B or GSTM1 or GSTM5 or GSTM3 or MGST3 or GSTO1 or HPGDS or GSTM4 or GSTA4 or GSTA3 or GSTA5 or GSTK1 or GSTM2 or GSTA1 or GSTA2 or GSTT1

451. (No1)
   2.8935e-08 prot_P10620 [extracellular] + pmet_HMR_2072 [cytosol] -> estrone-2,3-quinone [cytosol] + GSH [cytosol]
   Genes: MGST1

452. (arm)
   17beta-estradiol-3,4-quinone + GSH -> pmet_HMR_2095  (cytosol)
   Genes: MGST1 or GSTO2 or GSTP1 or MGST2 or GSTT2 or GSTZ1 or GSTT2B or GSTM1 or GSTM5 or GSTM3 or MGST3 or GSTO1 or HPGDS or GSTM4 or GSTA4 or GSTA3 or GSTA5 or GSTK1 or GSTM2 or GSTA1 or GSTA2 or GSTT1

453. (No1)
   2.0276e-07 prot_P10620 [extracellular] + pmet_HMR_2095 [cytosol] -> 4-hydroxy-17beta-estradiol-2-S-glutathione [cytosol]
   Genes: MGST1

454. (reversible) (arm)
   4-hydroxy-17beta-estradiol-2-S-glutathione -> pmet_HMR_2095_REV  (cytosol)
   Genes: MGST1 or GSTO2 or GSTP1 or MGST2 or GSTT2 or GSTZ1 or GSTT2B or GSTM1 or GSTM5 or GSTM3 or MGST3 or GSTO1 or HPGDS or GSTM4 or GSTA4 or GSTA3 or GSTA5 or GSTK1 or GSTM2 or GSTA1 or GSTA2 or GSTT1

455. (reversible) (No1)
   2.8935e-08 prot_P10620 [extracellular] + pmet_HMR_2095_REV [cytosol] -> 17beta-estradiol-3,4-quinone [cytosol] + GSH [cytosol]
   Genes: MGST1

456. (arm)
   17beta-estradiol-2,3-quinone + GSH -> pmet_HMR_2106  (cytosol)
   Genes: MGST1 or GSTO2 or GSTP1 or MGST2 or GSTT2 or GSTZ1 or GSTT2B or GSTM1 or GSTM5 or GSTM3 or MGST3 or GSTO1 or HPGDS or GSTM4 or GSTA4 or GSTA3 or GSTA5 or GSTK1 or GSTM2 or GSTA1 or GSTA2 or GSTT1

457. (No1)
   2.0276e-07 prot_P10620 [extracellular] + pmet_HMR_2106 [cytosol] -> 2-hydroxy-17beta-estradiol-4-S-glutathione [cytosol]
   Genes: MGST1

458. (reversible) (arm)
   2-hydroxy-17beta-estradiol-4-S-glutathione -> pmet_HMR_2106_REV  (cytosol)
   Genes: MGST1 or GSTO2 or GSTP1 or MGST2 or GSTT2 or GSTZ1 or GSTT2B or GSTM1 or GSTM5 or GSTM3 or MGST3 or GSTO1 or HPGDS or GSTM4 or GSTA4 or GSTA3 or GSTA5 or GSTK1 or GSTM2 or GSTA1 or GSTA2 or GSTT1

459. (reversible) (No1)
   2.8935e-08 prot_P10620 [extracellular] + pmet_HMR_2106_REV [cytosol] -> 17beta-estradiol-2,3-quinone [cytosol] + GSH [cytosol]
   Genes: MGST1

460. (arm)
   17beta-estradiol-2,3-quinone + GSH -> pmet_HMR_2110  (cytosol)
   Genes: MGST1 or GSTO2 or GSTP1 or MGST2 or GSTT2 or GSTZ1 or GSTT2B or GSTM1 or GSTM5 or GSTM3 or MGST3 or GSTO1 or HPGDS or GSTM4 or GSTA4 or GSTA3 or GSTA5 or GSTK1 or GSTM2 or GSTA1 or GSTA2 or GSTT1

461. (No1)
   2.0276e-07 prot_P10620 [extracellular] + pmet_HMR_2110 [cytosol] -> 2-hydroxy-17beta-estradiol-1-S-glutathione [cytosol]
   Genes: MGST1

462. (reversible) (arm)
   2-hydroxy-17beta-estradiol-1-S-glutathione -> pmet_HMR_2110_REV  (cytosol)
   Genes: MGST1 or GSTO2 or GSTP1 or MGST2 or GSTT2 or GSTZ1 or GSTT2B or GSTM1 or GSTM5 or GSTM3 or MGST3 or GSTO1 or HPGDS or GSTM4 or GSTA4 or GSTA3 or GSTA5 or GSTK1 or GSTM2 or GSTA1 or GSTA2 or GSTT1

463. (reversible) (No1)
   2.8935e-08 prot_P10620 [extracellular] + pmet_HMR_2110_REV [cytosol] -> 17beta-estradiol-2,3-quinone [cytosol] + GSH [cytosol]
   Genes: MGST1

464. (reversible) (arm)
   estrone-3,4-quinone + GSH -> pmet_HMR_2083_REV  (cytosol)
   Genes: MGST1 or GSTO2 or GSTP1 or MGST2 or GSTT2 or GSTZ1 or GSTT2B or GSTM1 or GSTM5 or GSTM3 or MGST3 or GSTO1 or HPGDS or GSTM4 or GSTA4 or GSTA3 or GSTA5 or GSTK1 or GSTM2 or GSTA1 or GSTA2 or GSTT1

465. (reversible) (No1)
   2.0276e-07 prot_P10620 [extracellular] + pmet_HMR_2083_REV [cytosol] -> 4-hydroxyestrone-2-S-glutathione [cytosol]
   Genes: MGST1

466. (arm)
   4-hydroxyestrone-2-S-glutathione -> pmet_HMR_2083  (cytosol)
   Genes: MGST1 or GSTO2 or GSTP1 or MGST2 or GSTT2 or GSTZ1 or GSTT2B or GSTM1 or GSTM5 or GSTM3 or MGST3 or GSTO1 or HPGDS or GSTM4 or GSTA4 or GSTA3 or GSTA5 or GSTK1 or GSTM2 or GSTA1 or GSTA2 or GSTT1

467. (No1)
   2.8935e-08 prot_P10620 [extracellular] + pmet_HMR_2083 [cytosol] -> estrone-3,4-quinone [cytosol] + GSH [cytosol]
   Genes: MGST1

468. (No2)
   2.8935e-08 prot_Q9H4Y5 [extracellular] + pmet_HMR_2083 [cytosol] -> estrone-3,4-quinone [cytosol] + GSH [cytosol]
   Genes: GSTO2

469. (No3)
   2.8935e-08 prot_P09211 [extracellular] + pmet_HMR_2083 [cytosol] -> estrone-3,4-quinone [cytosol] + GSH [cytosol]
   Genes: GSTP1

470. (No4)
   2.8935e-08 prot_Q99735 [extracellular] + pmet_HMR_2083 [cytosol] -> estrone-3,4-quinone [cytosol] + GSH [cytosol]
   Genes: MGST2

471. (No5)
   2.8935e-08 prot_O43708 [extracellular] + pmet_HMR_2083 [cytosol] -> estrone-3,4-quinone [cytosol] + GSH [cytosol]
   Genes: GSTZ1

472. (No6)
   2.8935e-08 prot_P0CG30 [extracellular] + pmet_HMR_2083 [cytosol] -> estrone-3,4-quinone [cytosol] + GSH [cytosol]
   Genes: GSTT2B

473. (No7)
   2.8935e-08 prot_P09488 [extracellular] + pmet_HMR_2083 [cytosol] -> estrone-3,4-quinone [cytosol] + GSH [cytosol]
   Genes: GSTM1

474. (No8)
   2.8935e-08 prot_P46439 [extracellular] + pmet_HMR_2083 [cytosol] -> estrone-3,4-quinone [cytosol] + GSH [cytosol]
   Genes: GSTM5

475. (No9)
   2.8935e-08 prot_P21266 [extracellular] + pmet_HMR_2083 [cytosol] -> estrone-3,4-quinone [cytosol] + GSH [cytosol]
   Genes: GSTM3

476. (No10)
   2.8935e-08 prot_O14880 [extracellular] + pmet_HMR_2083 [cytosol] -> estrone-3,4-quinone [cytosol] + GSH [cytosol]
   Genes: MGST3

477. (No11)
   2.8935e-08 prot_P78417 [extracellular] + pmet_HMR_2083 [cytosol] -> estrone-3,4-quinone [cytosol] + GSH [cytosol]
   Genes: GSTO1

478. (No12)
   2.8935e-08 prot_O60760 [extracellular] + pmet_HMR_2083 [cytosol] -> estrone-3,4-quinone [cytosol] + GSH [cytosol]
   Genes: HPGDS

479. (No13)
   2.8935e-08 prot_Q03013 [extracellular] + pmet_HMR_2083 [cytosol] -> estrone-3,4-quinone [cytosol] + GSH [cytosol]
   Genes: GSTM4

480. (No14)
   2.8935e-08 prot_O15217 [extracellular] + pmet_HMR_2083 [cytosol] -> estrone-3,4-quinone [cytosol] + GSH [cytosol]
   Genes: GSTA4

481. (No15)
   2.8935e-08 prot_Q16772 [extracellular] + pmet_HMR_2083 [cytosol] -> estrone-3,4-quinone [cytosol] + GSH [cytosol]
   Genes: GSTA3

482. (No16)
   2.8935e-08 prot_Q7RTV2 [extracellular] + pmet_HMR_2083 [cytosol] -> estrone-3,4-quinone [cytosol] + GSH [cytosol]
   Genes: GSTA5

483. (No17)
   2.8935e-08 prot_Q9Y2Q3 [extracellular] + pmet_HMR_2083 [cytosol] -> estrone-3,4-quinone [cytosol] + GSH [cytosol]
   Genes: GSTK1

484. (No18)
   2.8935e-08 prot_P28161 [extracellular] + pmet_HMR_2083 [cytosol] -> estrone-3,4-quinone [cytosol] + GSH [cytosol]
   Genes: GSTM2

485. (No19)
   2.8935e-08 prot_P08263 [extracellular] + pmet_HMR_2083 [cytosol] -> estrone-3,4-quinone [cytosol] + GSH [cytosol]
   Genes: GSTA1

486. (No20)
   2.8935e-08 prot_P09210 [extracellular] + pmet_HMR_2083 [cytosol] -> estrone-3,4-quinone [cytosol] + GSH [cytosol]
   Genes: GSTA2

487. (No21)
   2.8935e-08 prot_P30711 [extracellular] + pmet_HMR_2083 [cytosol] -> estrone-3,4-quinone [cytosol] + GSH [cytosol]
   Genes: GSTT1

488. (reversible) (No2)
   2.0276e-07 prot_Q9H4Y5 [extracellular] + pmet_HMR_2083_REV [cytosol] -> 4-hydroxyestrone-2-S-glutathione [cytosol]
   Genes: GSTO2

489. (reversible) (No3)
   2.0276e-07 prot_P09211 [extracellular] + pmet_HMR_2083_REV [cytosol] -> 4-hydroxyestrone-2-S-glutathione [cytosol]
   Genes: GSTP1

490. (reversible) (No4)
   2.0276e-07 prot_Q99735 [extracellular] + pmet_HMR_2083_REV [cytosol] -> 4-hydroxyestrone-2-S-glutathione [cytosol]
   Genes: MGST2

491. (reversible) (No5)
   2.0276e-07 prot_O43708 [extracellular] + pmet_HMR_2083_REV [cytosol] -> 4-hydroxyestrone-2-S-glutathione [cytosol]
   Genes: GSTZ1

492. (reversible) (No6)
   2.0276e-07 prot_P0CG30 [extracellular] + pmet_HMR_2083_REV [cytosol] -> 4-hydroxyestrone-2-S-glutathione [cytosol]
   Genes: GSTT2B

493. (reversible) (No7)
   2.0276e-07 prot_P09488 [extracellular] + pmet_HMR_2083_REV [cytosol] -> 4-hydroxyestrone-2-S-glutathione [cytosol]
   Genes: GSTM1

494. (reversible) (No8)
   2.0276e-07 prot_P46439 [extracellular] + pmet_HMR_2083_REV [cytosol] -> 4-hydroxyestrone-2-S-glutathione [cytosol]
   Genes: GSTM5

495. (reversible) (No9)
   2.0276e-07 prot_P21266 [extracellular] + pmet_HMR_2083_REV [cytosol] -> 4-hydroxyestrone-2-S-glutathione [cytosol]
   Genes: GSTM3

496. (reversible) (No10)
   2.0276e-07 prot_O14880 [extracellular] + pmet_HMR_2083_REV [cytosol] -> 4-hydroxyestrone-2-S-glutathione [cytosol]
   Genes: MGST3

497. (reversible) (No11)
   2.0276e-07 prot_P78417 [extracellular] + pmet_HMR_2083_REV [cytosol] -> 4-hydroxyestrone-2-S-glutathione [cytosol]
   Genes: GSTO1

498. (reversible) (No12)
   2.0276e-07 prot_O60760 [extracellular] + pmet_HMR_2083_REV [cytosol] -> 4-hydroxyestrone-2-S-glutathione [cytosol]
   Genes: HPGDS

499. (reversible) (No13)
   2.0276e-07 prot_Q03013 [extracellular] + pmet_HMR_2083_REV [cytosol] -> 4-hydroxyestrone-2-S-glutathione [cytosol]
   Genes: GSTM4

500. (reversible) (No14)
   2.0276e-07 prot_O15217 [extracellular] + pmet_HMR_2083_REV [cytosol] -> 4-hydroxyestrone-2-S-glutathione [cytosol]
   Genes: GSTA4

501. (reversible) (No15)
   2.0276e-07 prot_Q16772 [extracellular] + pmet_HMR_2083_REV [cytosol] -> 4-hydroxyestrone-2-S-glutathione [cytosol]
   Genes: GSTA3

502. (reversible) (No16)
   2.0276e-07 prot_Q7RTV2 [extracellular] + pmet_HMR_2083_REV [cytosol] -> 4-hydroxyestrone-2-S-glutathione [cytosol]
   Genes: GSTA5

503. (reversible) (No17)
   2.0276e-07 prot_Q9Y2Q3 [extracellular] + pmet_HMR_2083_REV [cytosol] -> 4-hydroxyestrone-2-S-glutathione [cytosol]
   Genes: GSTK1

504. (reversible) (No18)
   2.0276e-07 prot_P28161 [extracellular] + pmet_HMR_2083_REV [cytosol] -> 4-hydroxyestrone-2-S-glutathione [cytosol]
   Genes: GSTM2

505. (reversible) (No19)
   2.0276e-07 prot_P08263 [extracellular] + pmet_HMR_2083_REV [cytosol] -> 4-hydroxyestrone-2-S-glutathione [cytosol]
   Genes: GSTA1

506. (reversible) (No20)
   2.0276e-07 prot_P09210 [extracellular] + pmet_HMR_2083_REV [cytosol] -> 4-hydroxyestrone-2-S-glutathione [cytosol]
   Genes: GSTA2

507. (reversible) (No21)
   2.0276e-07 prot_P30711 [extracellular] + pmet_HMR_2083_REV [cytosol] -> 4-hydroxyestrone-2-S-glutathione [cytosol]
   Genes: GSTT1

508. (reversible) (No2)
   2.8935e-08 prot_Q9H4Y5 [extracellular] + pmet_HMR_2110_REV [cytosol] -> 17beta-estradiol-2,3-quinone [cytosol] + GSH [cytosol]
   Genes: GSTO2

509. (reversible) (No3)
   2.8935e-08 prot_P09211 [extracellular] + pmet_HMR_2110_REV [cytosol] -> 17beta-estradiol-2,3-quinone [cytosol] + GSH [cytosol]
   Genes: GSTP1

510. (reversible) (No4)
   2.8935e-08 prot_Q99735 [extracellular] + pmet_HMR_2110_REV [cytosol] -> 17beta-estradiol-2,3-quinone [cytosol] + GSH [cytosol]
   Genes: MGST2

511. (reversible) (No5)
   2.8935e-08 prot_O43708 [extracellular] + pmet_HMR_2110_REV [cytosol] -> 17beta-estradiol-2,3-quinone [cytosol] + GSH [cytosol]
   Genes: GSTZ1

512. (reversible) (No6)
   2.8935e-08 prot_P0CG30 [extracellular] + pmet_HMR_2110_REV [cytosol] -> 17beta-estradiol-2,3-quinone [cytosol] + GSH [cytosol]
   Genes: GSTT2B

513. (reversible) (No7)
   2.8935e-08 prot_P09488 [extracellular] + pmet_HMR_2110_REV [cytosol] -> 17beta-estradiol-2,3-quinone [cytosol] + GSH [cytosol]
   Genes: GSTM1

514. (reversible) (No8)
   2.8935e-08 prot_P46439 [extracellular] + pmet_HMR_2110_REV [cytosol] -> 17beta-estradiol-2,3-quinone [cytosol] + GSH [cytosol]
   Genes: GSTM5

515. (reversible) (No9)
   2.8935e-08 prot_P21266 [extracellular] + pmet_HMR_2110_REV [cytosol] -> 17beta-estradiol-2,3-quinone [cytosol] + GSH [cytosol]
   Genes: GSTM3

516. (reversible) (No10)
   2.8935e-08 prot_O14880 [extracellular] + pmet_HMR_2110_REV [cytosol] -> 17beta-estradiol-2,3-quinone [cytosol] + GSH [cytosol]
   Genes: MGST3

517. (reversible) (No11)
   2.8935e-08 prot_P78417 [extracellular] + pmet_HMR_2110_REV [cytosol] -> 17beta-estradiol-2,3-quinone [cytosol] + GSH [cytosol]
   Genes: GSTO1

518. (reversible) (No12)
   2.8935e-08 prot_O60760 [extracellular] + pmet_HMR_2110_REV [cytosol] -> 17beta-estradiol-2,3-quinone [cytosol] + GSH [cytosol]
   Genes: HPGDS

519. (reversible) (No13)
   2.8935e-08 prot_Q03013 [extracellular] + pmet_HMR_2110_REV [cytosol] -> 17beta-estradiol-2,3-quinone [cytosol] + GSH [cytosol]
   Genes: GSTM4

520. (reversible) (No14)
   2.8935e-08 prot_O15217 [extracellular] + pmet_HMR_2110_REV [cytosol] -> 17beta-estradiol-2,3-quinone [cytosol] + GSH [cytosol]
   Genes: GSTA4

521. (reversible) (No15)
   2.8935e-08 prot_Q16772 [extracellular] + pmet_HMR_2110_REV [cytosol] -> 17beta-estradiol-2,3-quinone [cytosol] + GSH [cytosol]
   Genes: GSTA3

522. (reversible) (No16)
   2.8935e-08 prot_Q7RTV2 [extracellular] + pmet_HMR_2110_REV [cytosol] -> 17beta-estradiol-2,3-quinone [cytosol] + GSH [cytosol]
   Genes: GSTA5

523. (reversible) (No17)
   2.8935e-08 prot_Q9Y2Q3 [extracellular] + pmet_HMR_2110_REV [cytosol] -> 17beta-estradiol-2,3-quinone [cytosol] + GSH [cytosol]
   Genes: GSTK1

524. (reversible) (No18)
   2.8935e-08 prot_P28161 [extracellular] + pmet_HMR_2110_REV [cytosol] -> 17beta-estradiol-2,3-quinone [cytosol] + GSH [cytosol]
   Genes: GSTM2

525. (reversible) (No19)
   2.8935e-08 prot_P08263 [extracellular] + pmet_HMR_2110_REV [cytosol] -> 17beta-estradiol-2,3-quinone [cytosol] + GSH [cytosol]
   Genes: GSTA1

526. (reversible) (No20)
   2.8935e-08 prot_P09210 [extracellular] + pmet_HMR_2110_REV [cytosol] -> 17beta-estradiol-2,3-quinone [cytosol] + GSH [cytosol]
   Genes: GSTA2

527. (reversible) (No21)
   2.8935e-08 prot_P30711 [extracellular] + pmet_HMR_2110_REV [cytosol] -> 17beta-estradiol-2,3-quinone [cytosol] + GSH [cytosol]
   Genes: GSTT1

528. (No2)
   2.0276e-07 prot_Q9H4Y5 [extracellular] + pmet_HMR_2110 [cytosol] -> 2-hydroxy-17beta-estradiol-1-S-glutathione [cytosol]
   Genes: GSTO2

529. (No3)
   2.0276e-07 prot_P09211 [extracellular] + pmet_HMR_2110 [cytosol] -> 2-hydroxy-17beta-estradiol-1-S-glutathione [cytosol]
   Genes: GSTP1

530. (No4)
   2.0276e-07 prot_Q99735 [extracellular] + pmet_HMR_2110 [cytosol] -> 2-hydroxy-17beta-estradiol-1-S-glutathione [cytosol]
   Genes: MGST2

531. (No5)
   2.0276e-07 prot_O43708 [extracellular] + pmet_HMR_2110 [cytosol] -> 2-hydroxy-17beta-estradiol-1-S-glutathione [cytosol]
   Genes: GSTZ1

532. (No6)
   2.0276e-07 prot_P0CG30 [extracellular] + pmet_HMR_2110 [cytosol] -> 2-hydroxy-17beta-estradiol-1-S-glutathione [cytosol]
   Genes: GSTT2B

533. (No7)
   2.0276e-07 prot_P09488 [extracellular] + pmet_HMR_2110 [cytosol] -> 2-hydroxy-17beta-estradiol-1-S-glutathione [cytosol]
   Genes: GSTM1

534. (No8)
   2.0276e-07 prot_P46439 [extracellular] + pmet_HMR_2110 [cytosol] -> 2-hydroxy-17beta-estradiol-1-S-glutathione [cytosol]
   Genes: GSTM5

535. (No9)
   2.0276e-07 prot_P21266 [extracellular] + pmet_HMR_2110 [cytosol] -> 2-hydroxy-17beta-estradiol-1-S-glutathione [cytosol]
   Genes: GSTM3

536. (No10)
   2.0276e-07 prot_O14880 [extracellular] + pmet_HMR_2110 [cytosol] -> 2-hydroxy-17beta-estradiol-1-S-glutathione [cytosol]
   Genes: MGST3

537. (No11)
   2.0276e-07 prot_P78417 [extracellular] + pmet_HMR_2110 [cytosol] -> 2-hydroxy-17beta-estradiol-1-S-glutathione [cytosol]
   Genes: GSTO1

538. (No12)
   2.0276e-07 prot_O60760 [extracellular] + pmet_HMR_2110 [cytosol] -> 2-hydroxy-17beta-estradiol-1-S-glutathione [cytosol]
   Genes: HPGDS

539. (No13)
   2.0276e-07 prot_Q03013 [extracellular] + pmet_HMR_2110 [cytosol] -> 2-hydroxy-17beta-estradiol-1-S-glutathione [cytosol]
   Genes: GSTM4

540. (No14)
   2.0276e-07 prot_O15217 [extracellular] + pmet_HMR_2110 [cytosol] -> 2-hydroxy-17beta-estradiol-1-S-glutathione [cytosol]
   Genes: GSTA4

541. (No15)
   2.0276e-07 prot_Q16772 [extracellular] + pmet_HMR_2110 [cytosol] -> 2-hydroxy-17beta-estradiol-1-S-glutathione [cytosol]
   Genes: GSTA3

542. (No16)
   2.0276e-07 prot_Q7RTV2 [extracellular] + pmet_HMR_2110 [cytosol] -> 2-hydroxy-17beta-estradiol-1-S-glutathione [cytosol]
   Genes: GSTA5

543. (No17)
   2.0276e-07 prot_Q9Y2Q3 [extracellular] + pmet_HMR_2110 [cytosol] -> 2-hydroxy-17beta-estradiol-1-S-glutathione [cytosol]
   Genes: GSTK1

544. (No18)
   2.0276e-07 prot_P28161 [extracellular] + pmet_HMR_2110 [cytosol] -> 2-hydroxy-17beta-estradiol-1-S-glutathione [cytosol]
   Genes: GSTM2

545. (No19)
   2.0276e-07 prot_P08263 [extracellular] + pmet_HMR_2110 [cytosol] -> 2-hydroxy-17beta-estradiol-1-S-glutathione [cytosol]
   Genes: GSTA1

546. (No20)
   2.0276e-07 prot_P09210 [extracellular] + pmet_HMR_2110 [cytosol] -> 2-hydroxy-17beta-estradiol-1-S-glutathione [cytosol]
   Genes: GSTA2

547. (No21)
   2.0276e-07 prot_P30711 [extracellular] + pmet_HMR_2110 [cytosol] -> 2-hydroxy-17beta-estradiol-1-S-glutathione [cytosol]
   Genes: GSTT1

548. (reversible) (No2)
   2.8935e-08 prot_Q9H4Y5 [extracellular] + pmet_HMR_2106_REV [cytosol] -> 17beta-estradiol-2,3-quinone [cytosol] + GSH [cytosol]
   Genes: GSTO2

549. (reversible) (No3)
   2.8935e-08 prot_P09211 [extracellular] + pmet_HMR_2106_REV [cytosol] -> 17beta-estradiol-2,3-quinone [cytosol] + GSH [cytosol]
   Genes: GSTP1

550. (reversible) (No4)
   2.8935e-08 prot_Q99735 [extracellular] + pmet_HMR_2106_REV [cytosol] -> 17beta-estradiol-2,3-quinone [cytosol] + GSH [cytosol]
   Genes: MGST2

551. (reversible) (No5)
   2.8935e-08 prot_O43708 [extracellular] + pmet_HMR_2106_REV [cytosol] -> 17beta-estradiol-2,3-quinone [cytosol] + GSH [cytosol]
   Genes: GSTZ1

552. (reversible) (No6)
   2.8935e-08 prot_P0CG30 [extracellular] + pmet_HMR_2106_REV [cytosol] -> 17beta-estradiol-2,3-quinone [cytosol] + GSH [cytosol]
   Genes: GSTT2B

553. (reversible) (No7)
   2.8935e-08 prot_P09488 [extracellular] + pmet_HMR_2106_REV [cytosol] -> 17beta-estradiol-2,3-quinone [cytosol] + GSH [cytosol]
   Genes: GSTM1

554. (reversible) (No8)
   2.8935e-08 prot_P46439 [extracellular] + pmet_HMR_2106_REV [cytosol] -> 17beta-estradiol-2,3-quinone [cytosol] + GSH [cytosol]
   Genes: GSTM5

555. (reversible) (No9)
   2.8935e-08 prot_P21266 [extracellular] + pmet_HMR_2106_REV [cytosol] -> 17beta-estradiol-2,3-quinone [cytosol] + GSH [cytosol]
   Genes: GSTM3

556. (reversible) (No10)
   2.8935e-08 prot_O14880 [extracellular] + pmet_HMR_2106_REV [cytosol] -> 17beta-estradiol-2,3-quinone [cytosol] + GSH [cytosol]
   Genes: MGST3

557. (reversible) (No11)
   2.8935e-08 prot_P78417 [extracellular] + pmet_HMR_2106_REV [cytosol] -> 17beta-estradiol-2,3-quinone [cytosol] + GSH [cytosol]
   Genes: GSTO1

558. (reversible) (No12)
   2.8935e-08 prot_O60760 [extracellular] + pmet_HMR_2106_REV [cytosol] -> 17beta-estradiol-2,3-quinone [cytosol] + GSH [cytosol]
   Genes: HPGDS

559. (reversible) (No13)
   2.8935e-08 prot_Q03013 [extracellular] + pmet_HMR_2106_REV [cytosol] -> 17beta-estradiol-2,3-quinone [cytosol] + GSH [cytosol]
   Genes: GSTM4

560. (reversible) (No14)
   2.8935e-08 prot_O15217 [extracellular] + pmet_HMR_2106_REV [cytosol] -> 17beta-estradiol-2,3-quinone [cytosol] + GSH [cytosol]
   Genes: GSTA4

561. (reversible) (No15)
   2.8935e-08 prot_Q16772 [extracellular] + pmet_HMR_2106_REV [cytosol] -> 17beta-estradiol-2,3-quinone [cytosol] + GSH [cytosol]
   Genes: GSTA3

562. (reversible) (No16)
   2.8935e-08 prot_Q7RTV2 [extracellular] + pmet_HMR_2106_REV [cytosol] -> 17beta-estradiol-2,3-quinone [cytosol] + GSH [cytosol]
   Genes: GSTA5

563. (reversible) (No17)
   2.8935e-08 prot_Q9Y2Q3 [extracellular] + pmet_HMR_2106_REV [cytosol] -> 17beta-estradiol-2,3-quinone [cytosol] + GSH [cytosol]
   Genes: GSTK1

564. (reversible) (No18)
   2.8935e-08 prot_P28161 [extracellular] + pmet_HMR_2106_REV [cytosol] -> 17beta-estradiol-2,3-quinone [cytosol] + GSH [cytosol]
   Genes: GSTM2

565. (reversible) (No19)
   2.8935e-08 prot_P08263 [extracellular] + pmet_HMR_2106_REV [cytosol] -> 17beta-estradiol-2,3-quinone [cytosol] + GSH [cytosol]
   Genes: GSTA1

566. (reversible) (No20)
   2.8935e-08 prot_P09210 [extracellular] + pmet_HMR_2106_REV [cytosol] -> 17beta-estradiol-2,3-quinone [cytosol] + GSH [cytosol]
   Genes: GSTA2

567. (reversible) (No21)
   2.8935e-08 prot_P30711 [extracellular] + pmet_HMR_2106_REV [cytosol] -> 17beta-estradiol-2,3-quinone [cytosol] + GSH [cytosol]
   Genes: GSTT1

568. (No2)
   2.0276e-07 prot_Q9H4Y5 [extracellular] + pmet_HMR_2106 [cytosol] -> 2-hydroxy-17beta-estradiol-4-S-glutathione [cytosol]
   Genes: GSTO2

569. (No3)
   2.0276e-07 prot_P09211 [extracellular] + pmet_HMR_2106 [cytosol] -> 2-hydroxy-17beta-estradiol-4-S-glutathione [cytosol]
   Genes: GSTP1

570. (No4)
   2.0276e-07 prot_Q99735 [extracellular] + pmet_HMR_2106 [cytosol] -> 2-hydroxy-17beta-estradiol-4-S-glutathione [cytosol]
   Genes: MGST2

571. (No5)
   2.0276e-07 prot_O43708 [extracellular] + pmet_HMR_2106 [cytosol] -> 2-hydroxy-17beta-estradiol-4-S-glutathione [cytosol]
   Genes: GSTZ1

572. (No6)
   2.0276e-07 prot_P0CG30 [extracellular] + pmet_HMR_2106 [cytosol] -> 2-hydroxy-17beta-estradiol-4-S-glutathione [cytosol]
   Genes: GSTT2B

573. (No7)
   2.0276e-07 prot_P09488 [extracellular] + pmet_HMR_2106 [cytosol] -> 2-hydroxy-17beta-estradiol-4-S-glutathione [cytosol]
   Genes: GSTM1

574. (No8)
   2.0276e-07 prot_P46439 [extracellular] + pmet_HMR_2106 [cytosol] -> 2-hydroxy-17beta-estradiol-4-S-glutathione [cytosol]
   Genes: GSTM5

575. (No9)
   2.0276e-07 prot_P21266 [extracellular] + pmet_HMR_2106 [cytosol] -> 2-hydroxy-17beta-estradiol-4-S-glutathione [cytosol]
   Genes: GSTM3

576. (No10)
   2.0276e-07 prot_O14880 [extracellular] + pmet_HMR_2106 [cytosol] -> 2-hydroxy-17beta-estradiol-4-S-glutathione [cytosol]
   Genes: MGST3

577. (No11)
   2.0276e-07 prot_P78417 [extracellular] + pmet_HMR_2106 [cytosol] -> 2-hydroxy-17beta-estradiol-4-S-glutathione [cytosol]
   Genes: GSTO1

578. (No12)
   2.0276e-07 prot_O60760 [extracellular] + pmet_HMR_2106 [cytosol] -> 2-hydroxy-17beta-estradiol-4-S-glutathione [cytosol]
   Genes: HPGDS

579. (No13)
   2.0276e-07 prot_Q03013 [extracellular] + pmet_HMR_2106 [cytosol] -> 2-hydroxy-17beta-estradiol-4-S-glutathione [cytosol]
   Genes: GSTM4

580. (No14)
   2.0276e-07 prot_O15217 [extracellular] + pmet_HMR_2106 [cytosol] -> 2-hydroxy-17beta-estradiol-4-S-glutathione [cytosol]
   Genes: GSTA4

581. (No15)
   2.0276e-07 prot_Q16772 [extracellular] + pmet_HMR_2106 [cytosol] -> 2-hydroxy-17beta-estradiol-4-S-glutathione [cytosol]
   Genes: GSTA3

582. (No16)
   2.0276e-07 prot_Q7RTV2 [extracellular] + pmet_HMR_2106 [cytosol] -> 2-hydroxy-17beta-estradiol-4-S-glutathione [cytosol]
   Genes: GSTA5

583. (No17)
   2.0276e-07 prot_Q9Y2Q3 [extracellular] + pmet_HMR_2106 [cytosol] -> 2-hydroxy-17beta-estradiol-4-S-glutathione [cytosol]
   Genes: GSTK1

584. (No18)
   2.0276e-07 prot_P28161 [extracellular] + pmet_HMR_2106 [cytosol] -> 2-hydroxy-17beta-estradiol-4-S-glutathione [cytosol]
   Genes: GSTM2

585. (No19)
   2.0276e-07 prot_P08263 [extracellular] + pmet_HMR_2106 [cytosol] -> 2-hydroxy-17beta-estradiol-4-S-glutathione [cytosol]
   Genes: GSTA1

586. (No20)
   2.0276e-07 prot_P09210 [extracellular] + pmet_HMR_2106 [cytosol] -> 2-hydroxy-17beta-estradiol-4-S-glutathione [cytosol]
   Genes: GSTA2

587. (No21)
   2.0276e-07 prot_P30711 [extracellular] + pmet_HMR_2106 [cytosol] -> 2-hydroxy-17beta-estradiol-4-S-glutathione [cytosol]
   Genes: GSTT1

588. (reversible) (No2)
   2.8935e-08 prot_Q9H4Y5 [extracellular] + pmet_HMR_2095_REV [cytosol] -> 17beta-estradiol-3,4-quinone [cytosol] + GSH [cytosol]
   Genes: GSTO2

589. (reversible) (No3)
   2.8935e-08 prot_P09211 [extracellular] + pmet_HMR_2095_REV [cytosol] -> 17beta-estradiol-3,4-quinone [cytosol] + GSH [cytosol]
   Genes: GSTP1

590. (reversible) (No4)
   2.8935e-08 prot_Q99735 [extracellular] + pmet_HMR_2095_REV [cytosol] -> 17beta-estradiol-3,4-quinone [cytosol] + GSH [cytosol]
   Genes: MGST2

591. (reversible) (No5)
   2.8935e-08 prot_O43708 [extracellular] + pmet_HMR_2095_REV [cytosol] -> 17beta-estradiol-3,4-quinone [cytosol] + GSH [cytosol]
   Genes: GSTZ1

592. (reversible) (No6)
   2.8935e-08 prot_P0CG30 [extracellular] + pmet_HMR_2095_REV [cytosol] -> 17beta-estradiol-3,4-quinone [cytosol] + GSH [cytosol]
   Genes: GSTT2B

593. (reversible) (No7)
   2.8935e-08 prot_P09488 [extracellular] + pmet_HMR_2095_REV [cytosol] -> 17beta-estradiol-3,4-quinone [cytosol] + GSH [cytosol]
   Genes: GSTM1

594. (reversible) (No8)
   2.8935e-08 prot_P46439 [extracellular] + pmet_HMR_2095_REV [cytosol] -> 17beta-estradiol-3,4-quinone [cytosol] + GSH [cytosol]
   Genes: GSTM5

595. (reversible) (No9)
   2.8935e-08 prot_P21266 [extracellular] + pmet_HMR_2095_REV [cytosol] -> 17beta-estradiol-3,4-quinone [cytosol] + GSH [cytosol]
   Genes: GSTM3

596. (reversible) (No10)
   2.8935e-08 prot_O14880 [extracellular] + pmet_HMR_2095_REV [cytosol] -> 17beta-estradiol-3,4-quinone [cytosol] + GSH [cytosol]
   Genes: MGST3

597. (reversible) (No11)
   2.8935e-08 prot_P78417 [extracellular] + pmet_HMR_2095_REV [cytosol] -> 17beta-estradiol-3,4-quinone [cytosol] + GSH [cytosol]
   Genes: GSTO1

598. (reversible) (No12)
   2.8935e-08 prot_O60760 [extracellular] + pmet_HMR_2095_REV [cytosol] -> 17beta-estradiol-3,4-quinone [cytosol] + GSH [cytosol]
   Genes: HPGDS

599. (reversible) (No13)
   2.8935e-08 prot_Q03013 [extracellular] + pmet_HMR_2095_REV [cytosol] -> 17beta-estradiol-3,4-quinone [cytosol] + GSH [cytosol]
   Genes: GSTM4

600. (reversible) (No14)
   2.8935e-08 prot_O15217 [extracellular] + pmet_HMR_2095_REV [cytosol] -> 17beta-estradiol-3,4-quinone [cytosol] + GSH [cytosol]
   Genes: GSTA4

601. (reversible) (No15)
   2.8935e-08 prot_Q16772 [extracellular] + pmet_HMR_2095_REV [cytosol] -> 17beta-estradiol-3,4-quinone [cytosol] + GSH [cytosol]
   Genes: GSTA3

602. (reversible) (No16)
   2.8935e-08 prot_Q7RTV2 [extracellular] + pmet_HMR_2095_REV [cytosol] -> 17beta-estradiol-3,4-quinone [cytosol] + GSH [cytosol]
   Genes: GSTA5

603. (reversible) (No17)
   2.8935e-08 prot_Q9Y2Q3 [extracellular] + pmet_HMR_2095_REV [cytosol] -> 17beta-estradiol-3,4-quinone [cytosol] + GSH [cytosol]
   Genes: GSTK1

604. (reversible) (No18)
   2.8935e-08 prot_P28161 [extracellular] + pmet_HMR_2095_REV [cytosol] -> 17beta-estradiol-3,4-quinone [cytosol] + GSH [cytosol]
   Genes: GSTM2

605. (reversible) (No19)
   2.8935e-08 prot_P08263 [extracellular] + pmet_HMR_2095_REV [cytosol] -> 17beta-estradiol-3,4-quinone [cytosol] + GSH [cytosol]
   Genes: GSTA1

606. (reversible) (No20)
   2.8935e-08 prot_P09210 [extracellular] + pmet_HMR_2095_REV [cytosol] -> 17beta-estradiol-3,4-quinone [cytosol] + GSH [cytosol]
   Genes: GSTA2

607. (reversible) (No21)
   2.8935e-08 prot_P30711 [extracellular] + pmet_HMR_2095_REV [cytosol] -> 17beta-estradiol-3,4-quinone [cytosol] + GSH [cytosol]
   Genes: GSTT1

608. (No2)
   2.0276e-07 prot_Q9H4Y5 [extracellular] + pmet_HMR_2095 [cytosol] -> 4-hydroxy-17beta-estradiol-2-S-glutathione [cytosol]
   Genes: GSTO2

609. (No3)
   2.0276e-07 prot_P09211 [extracellular] + pmet_HMR_2095 [cytosol] -> 4-hydroxy-17beta-estradiol-2-S-glutathione [cytosol]
   Genes: GSTP1

610. (No4)
   2.0276e-07 prot_Q99735 [extracellular] + pmet_HMR_2095 [cytosol] -> 4-hydroxy-17beta-estradiol-2-S-glutathione [cytosol]
   Genes: MGST2

611. (No5)
   2.0276e-07 prot_O43708 [extracellular] + pmet_HMR_2095 [cytosol] -> 4-hydroxy-17beta-estradiol-2-S-glutathione [cytosol]
   Genes: GSTZ1

612. (No6)
   2.0276e-07 prot_P0CG30 [extracellular] + pmet_HMR_2095 [cytosol] -> 4-hydroxy-17beta-estradiol-2-S-glutathione [cytosol]
   Genes: GSTT2B

613. (No7)
   2.0276e-07 prot_P09488 [extracellular] + pmet_HMR_2095 [cytosol] -> 4-hydroxy-17beta-estradiol-2-S-glutathione [cytosol]
   Genes: GSTM1

614. (No8)
   2.0276e-07 prot_P46439 [extracellular] + pmet_HMR_2095 [cytosol] -> 4-hydroxy-17beta-estradiol-2-S-glutathione [cytosol]
   Genes: GSTM5

615. (No9)
   2.0276e-07 prot_P21266 [extracellular] + pmet_HMR_2095 [cytosol] -> 4-hydroxy-17beta-estradiol-2-S-glutathione [cytosol]
   Genes: GSTM3

616. (No10)
   2.0276e-07 prot_O14880 [extracellular] + pmet_HMR_2095 [cytosol] -> 4-hydroxy-17beta-estradiol-2-S-glutathione [cytosol]
   Genes: MGST3

617. (No11)
   2.0276e-07 prot_P78417 [extracellular] + pmet_HMR_2095 [cytosol] -> 4-hydroxy-17beta-estradiol-2-S-glutathione [cytosol]
   Genes: GSTO1

618. (No12)
   2.0276e-07 prot_O60760 [extracellular] + pmet_HMR_2095 [cytosol] -> 4-hydroxy-17beta-estradiol-2-S-glutathione [cytosol]
   Genes: HPGDS

619. (No13)
   2.0276e-07 prot_Q03013 [extracellular] + pmet_HMR_2095 [cytosol] -> 4-hydroxy-17beta-estradiol-2-S-glutathione [cytosol]
   Genes: GSTM4

620. (No14)
   2.0276e-07 prot_O15217 [extracellular] + pmet_HMR_2095 [cytosol] -> 4-hydroxy-17beta-estradiol-2-S-glutathione [cytosol]
   Genes: GSTA4

621. (No15)
   2.0276e-07 prot_Q16772 [extracellular] + pmet_HMR_2095 [cytosol] -> 4-hydroxy-17beta-estradiol-2-S-glutathione [cytosol]
   Genes: GSTA3

622. (No16)
   2.0276e-07 prot_Q7RTV2 [extracellular] + pmet_HMR_2095 [cytosol] -> 4-hydroxy-17beta-estradiol-2-S-glutathione [cytosol]
   Genes: GSTA5

623. (No17)
   2.0276e-07 prot_Q9Y2Q3 [extracellular] + pmet_HMR_2095 [cytosol] -> 4-hydroxy-17beta-estradiol-2-S-glutathione [cytosol]
   Genes: GSTK1

624. (No18)
   2.0276e-07 prot_P28161 [extracellular] + pmet_HMR_2095 [cytosol] -> 4-hydroxy-17beta-estradiol-2-S-glutathione [cytosol]
   Genes: GSTM2

625. (No19)
   2.0276e-07 prot_P08263 [extracellular] + pmet_HMR_2095 [cytosol] -> 4-hydroxy-17beta-estradiol-2-S-glutathione [cytosol]
   Genes: GSTA1

626. (No20)
   2.0276e-07 prot_P09210 [extracellular] + pmet_HMR_2095 [cytosol] -> 4-hydroxy-17beta-estradiol-2-S-glutathione [cytosol]
   Genes: GSTA2

627. (No21)
   2.0276e-07 prot_P30711 [extracellular] + pmet_HMR_2095 [cytosol] -> 4-hydroxy-17beta-estradiol-2-S-glutathione [cytosol]
   Genes: GSTT1

628. (No2)
   2.8935e-08 prot_Q9H4Y5 [extracellular] + pmet_HMR_2072 [cytosol] -> estrone-2,3-quinone [cytosol] + GSH [cytosol]
   Genes: GSTO2

629. (No3)
   2.8935e-08 prot_P09211 [extracellular] + pmet_HMR_2072 [cytosol] -> estrone-2,3-quinone [cytosol] + GSH [cytosol]
   Genes: GSTP1

630. (No4)
   2.8935e-08 prot_Q99735 [extracellular] + pmet_HMR_2072 [cytosol] -> estrone-2,3-quinone [cytosol] + GSH [cytosol]
   Genes: MGST2

631. (No5)
   2.8935e-08 prot_O43708 [extracellular] + pmet_HMR_2072 [cytosol] -> estrone-2,3-quinone [cytosol] + GSH [cytosol]
   Genes: GSTZ1

632. (No6)
   2.8935e-08 prot_P0CG30 [extracellular] + pmet_HMR_2072 [cytosol] -> estrone-2,3-quinone [cytosol] + GSH [cytosol]
   Genes: GSTT2B

633. (No7)
   2.8935e-08 prot_P09488 [extracellular] + pmet_HMR_2072 [cytosol] -> estrone-2,3-quinone [cytosol] + GSH [cytosol]
   Genes: GSTM1

634. (No8)
   2.8935e-08 prot_P46439 [extracellular] + pmet_HMR_2072 [cytosol] -> estrone-2,3-quinone [cytosol] + GSH [cytosol]
   Genes: GSTM5

635. (No9)
   2.8935e-08 prot_P21266 [extracellular] + pmet_HMR_2072 [cytosol] -> estrone-2,3-quinone [cytosol] + GSH [cytosol]
   Genes: GSTM3

636. (No10)
   2.8935e-08 prot_O14880 [extracellular] + pmet_HMR_2072 [cytosol] -> estrone-2,3-quinone [cytosol] + GSH [cytosol]
   Genes: MGST3

637. (No11)
   2.8935e-08 prot_P78417 [extracellular] + pmet_HMR_2072 [cytosol] -> estrone-2,3-quinone [cytosol] + GSH [cytosol]
   Genes: GSTO1

638. (No12)
   2.8935e-08 prot_O60760 [extracellular] + pmet_HMR_2072 [cytosol] -> estrone-2,3-quinone [cytosol] + GSH [cytosol]
   Genes: HPGDS

639. (No13)
   2.8935e-08 prot_Q03013 [extracellular] + pmet_HMR_2072 [cytosol] -> estrone-2,3-quinone [cytosol] + GSH [cytosol]
   Genes: GSTM4

640. (No14)
   2.8935e-08 prot_O15217 [extracellular] + pmet_HMR_2072 [cytosol] -> estrone-2,3-quinone [cytosol] + GSH [cytosol]
   Genes: GSTA4

641. (No15)
   2.8935e-08 prot_Q16772 [extracellular] + pmet_HMR_2072 [cytosol] -> estrone-2,3-quinone [cytosol] + GSH [cytosol]
   Genes: GSTA3

642. (No16)
   2.8935e-08 prot_Q7RTV2 [extracellular] + pmet_HMR_2072 [cytosol] -> estrone-2,3-quinone [cytosol] + GSH [cytosol]
   Genes: GSTA5

643. (No17)
   2.8935e-08 prot_Q9Y2Q3 [extracellular] + pmet_HMR_2072 [cytosol] -> estrone-2,3-quinone [cytosol] + GSH [cytosol]
   Genes: GSTK1

644. (No18)
   2.8935e-08 prot_P28161 [extracellular] + pmet_HMR_2072 [cytosol] -> estrone-2,3-quinone [cytosol] + GSH [cytosol]
   Genes: GSTM2

645. (No19)
   2.8935e-08 prot_P08263 [extracellular] + pmet_HMR_2072 [cytosol] -> estrone-2,3-quinone [cytosol] + GSH [cytosol]
   Genes: GSTA1

646. (No20)
   2.8935e-08 prot_P09210 [extracellular] + pmet_HMR_2072 [cytosol] -> estrone-2,3-quinone [cytosol] + GSH [cytosol]
   Genes: GSTA2

647. (No21)
   2.8935e-08 prot_P30711 [extracellular] + pmet_HMR_2072 [cytosol] -> estrone-2,3-quinone [cytosol] + GSH [cytosol]
   Genes: GSTT1

648. (reversible) (No2)
   2.0276e-07 prot_Q9H4Y5 [extracellular] + pmet_HMR_2072_REV [cytosol] -> 2-hydroxyestrone-4-S-glutathione [cytosol]
   Genes: GSTO2

649. (reversible) (No3)
   2.0276e-07 prot_P09211 [extracellular] + pmet_HMR_2072_REV [cytosol] -> 2-hydroxyestrone-4-S-glutathione [cytosol]
   Genes: GSTP1

650. (reversible) (No4)
   2.0276e-07 prot_Q99735 [extracellular] + pmet_HMR_2072_REV [cytosol] -> 2-hydroxyestrone-4-S-glutathione [cytosol]
   Genes: MGST2

651. (reversible) (No5)
   2.0276e-07 prot_O43708 [extracellular] + pmet_HMR_2072_REV [cytosol] -> 2-hydroxyestrone-4-S-glutathione [cytosol]
   Genes: GSTZ1

652. (reversible) (No6)
   2.0276e-07 prot_P0CG30 [extracellular] + pmet_HMR_2072_REV [cytosol] -> 2-hydroxyestrone-4-S-glutathione [cytosol]
   Genes: GSTT2B

653. (reversible) (No7)
   2.0276e-07 prot_P09488 [extracellular] + pmet_HMR_2072_REV [cytosol] -> 2-hydroxyestrone-4-S-glutathione [cytosol]
   Genes: GSTM1

654. (reversible) (No8)
   2.0276e-07 prot_P46439 [extracellular] + pmet_HMR_2072_REV [cytosol] -> 2-hydroxyestrone-4-S-glutathione [cytosol]
   Genes: GSTM5

655. (reversible) (No9)
   2.0276e-07 prot_P21266 [extracellular] + pmet_HMR_2072_REV [cytosol] -> 2-hydroxyestrone-4-S-glutathione [cytosol]
   Genes: GSTM3

656. (reversible) (No10)
   2.0276e-07 prot_O14880 [extracellular] + pmet_HMR_2072_REV [cytosol] -> 2-hydroxyestrone-4-S-glutathione [cytosol]
   Genes: MGST3

657. (reversible) (No11)
   2.0276e-07 prot_P78417 [extracellular] + pmet_HMR_2072_REV [cytosol] -> 2-hydroxyestrone-4-S-glutathione [cytosol]
   Genes: GSTO1

658. (reversible) (No12)
   2.0276e-07 prot_O60760 [extracellular] + pmet_HMR_2072_REV [cytosol] -> 2-hydroxyestrone-4-S-glutathione [cytosol]
   Genes: HPGDS

659. (reversible) (No13)
   2.0276e-07 prot_Q03013 [extracellular] + pmet_HMR_2072_REV [cytosol] -> 2-hydroxyestrone-4-S-glutathione [cytosol]
   Genes: GSTM4

660. (reversible) (No14)
   2.0276e-07 prot_O15217 [extracellular] + pmet_HMR_2072_REV [cytosol] -> 2-hydroxyestrone-4-S-glutathione [cytosol]
   Genes: GSTA4

661. (reversible) (No15)
   2.0276e-07 prot_Q16772 [extracellular] + pmet_HMR_2072_REV [cytosol] -> 2-hydroxyestrone-4-S-glutathione [cytosol]
   Genes: GSTA3

662. (reversible) (No16)
   2.0276e-07 prot_Q7RTV2 [extracellular] + pmet_HMR_2072_REV [cytosol] -> 2-hydroxyestrone-4-S-glutathione [cytosol]
   Genes: GSTA5

663. (reversible) (No17)
   2.0276e-07 prot_Q9Y2Q3 [extracellular] + pmet_HMR_2072_REV [cytosol] -> 2-hydroxyestrone-4-S-glutathione [cytosol]
   Genes: GSTK1